Exchange and demand reactions in Brevibacillus massiliensis
Subsystem of 1118054.3 (emmamglass/ProbioticsAndWomensHealth), a genome-scale metabolic model of Brevibacillus massiliensis. It holds 50 reactions.

Boundary reactions, extracellular, both ways: Fe2+; L-Tryptophan; BIOT; L-Valine; Deoxycytidine; Cl-; Co2+; Oxaloacetate; Citrulline; K+; Mg; Choline; Folate; Mn2+; Na+; L-Tyrosine; PAN; Tetrathionate; Citrate; Riboflavin; L-Phenylalanine; L-Methionine; Pyridoxol; Sulfate; Nitrate; Deoxyadenosine; L-Leucine; Phosphate; Ca2+; Thiamin; H2O; H+; Nitrite; methymenaquinol 7; L-Alanine; L-Arginine; L-Asparagine; L-Aspartate; L-Cysteine; L-Glutamine; L-Glutamate; Glycine; L-Histidine; L-Isoleucine; L-Lysine; L-Proline; L-Serine; L-Threonine; D-Glucose.

Boundary reactions, cytosol, leaves the system: Biomass.